EMBL GEMs Rhodococcus fascians D188: Membrane Metabolism
Organism: Rhodococcus fascians D188
11 reactions and 2 genes.
The model file names no subsystems; reactions are grouped by the subsystem or pathway that their identifiers have in BiGG, VMH, KEGG or MetaCyc, so a group may be only a fragment of its pathway.

reaction | equation | compartment | EC | gene rule | PMID
FASm220 | 3 H+ + (S)-Methylmalonyl-CoA + 2 NADPH + Arachidic acid → CO2 + CoA + H2O + 2 NADP+ + Methyl behenic acid | cytosol | - | WP_032381291.1 | -
FASm240 | 3 H+ + (S)-Methylmalonyl-CoA + 2 NADPH + Methyl behenic acid → CO2 + CoA + H2O + 2 NADP+ + Dimethyl lignoceric acid | cytosol | - | WP_032381291.1 | -
FASm260 | 3 H+ + (S)-Methylmalonyl-CoA + 2 NADPH + Dimethyl lignoceric acid → CO2 + CoA + H2O + 2 NADP+ + Tri-methyl hexacosanoate | cytosol | - | WP_032381291.1 | -
FASm280 | 3 H+ + (S)-Methylmalonyl-CoA + 2 NADPH + Tri-methyl hexacosanoate → CO2 + CoA + H2O + 2 NADP+ + Tetra-methyl octacosanoate | cytosol | - | WP_032381291.1 | -
PDIMAS | 2 H+ + 2 Tetra-methyl octacosanoate + Phthiocerol A → 2 H2O + Phthiocerol dimycocerosate A (Mtb) | cytosol | - | WP_032381751.1 | -
GGLUCT2 | 5 L Glutamyl L alanine → L-Alanine + 5-Oxoproline | cytosol | - | - | -
ARACHTA | Acyl carrier protein + Arachidyl coenzyme A ⇌ CoA + Eicosanoyl-ACP (n-C20:0) | cytosol | - | - | -
PREPTHS | 14 H+ + 2 Malonyl-CoA + 2 (S)-Methylmalonyl-CoA + 10 NADPH + Eicosanoyl-ACP (n-C20:0) → 2 CO2 + 4 CoA + 5 H2O + 10 NADP+ + Phthiocerol precursor bound ACP | cytosol | - | - | -
PREPHACPH | H2O + Phthiocerol precursor bound ACP → Acyl carrier protein + H+ + Phthiocerol precursor | cytosol | - | - | -
PHTHDLS | H+ + Phthiocerol precursor → CO2 + Phthiodolone | cytosol | - | - | -
PHTHS | S-Adenosyl-L-methionine + NADPH + Phthiodolone → S-Adenosyl-L-homocysteine + NADP+ + Phthiocerol A | cytosol | - | - | -